blankName (saracardoso/Metabolic_Models): Transport reactions (part 23 of 23)
Organism: Homo sapiens
4034 reactions and 586 genes.

3916. Transport of Sphingomyelin (D18:1/18:0)
   Sm (D18:1/18:0), Sphingomyelin [cytosol] → Sm (D18:1/18:0), Sphingomyelin [extracellular] Closed in the default model.

3917. Transport of Sphingomyelin (D18:1/18:0), Vescicular
   Sm (D18:1/18:0), Sphingomyelin [extracellular] → Sm (D18:1/18:0), Sphingomyelin [cytosol]
   Evidence: PMID 11581500, 10856719 Closed in the default model.

3918. Transport of Sphingomyelin (D18:1/18:0), Active, EC 3.6.3.44
   ATP [cytosol] + H2O [cytosol] + Sm (D18:1/18:0), Sphingomyelin [cytosol] → ADP [cytosol] + H+ [cytosol] + Pi [cytosol] + Sm (D18:1/18:0), Sphingomyelin [extracellular]
   Genes: ABCB1 or ABCC1 Closed in the default model.

3919. Transport of Sphingomyelin (D18:1/18:1)
   Sm (D18:1/18:1), Sphingomyelin [cytosol] → Sm (D18:1/18:1), Sphingomyelin [extracellular] Closed in the default model.

3920. Transport of Sphingomyelin (D18:1/18:1), Vescicular
   Sm (D18:1/18:1), Sphingomyelin [extracellular] → Sm (D18:1/18:1), Sphingomyelin [cytosol]
   Evidence: PMID 11581500, 10856719 Closed in the default model.

3921. Transport of Sphingomyelin (D18:1/18:1), Active, EC 3.6.3.44
   ATP [cytosol] + H2O [cytosol] + Sm (D18:1/18:1), Sphingomyelin [cytosol] → ADP [cytosol] + H+ [cytosol] + Pi [cytosol] + Sm (D18:1/18:1), Sphingomyelin [extracellular]
   Genes: ABCB1 or ABCC1 Closed in the default model.

3922. Transport of Sphingomyelin (D18:1/20:0)
   Sm (D18:1/20:0), Sphingomyelin [cytosol] → Sm (D18:1/20:0), Sphingomyelin [extracellular] Closed in the default model.

3923. Transport of Sphingomyelin (D18:1/20:0), Vescicular
   Sm (D18:1/20:0), Sphingomyelin [extracellular] → Sm (D18:1/20:0), Sphingomyelin [cytosol]
   Evidence: PMID 11581500, 10856719 Closed in the default model.

3924. Transport of Sphingomyelin (D18:1/20:0), Active, EC 3.6.3.44
   ATP [cytosol] + H2O [cytosol] + Sm (D18:1/20:0), Sphingomyelin [cytosol] → ADP [cytosol] + H+ [cytosol] + Pi [cytosol] + Sm (D18:1/20:0), Sphingomyelin [extracellular]
   Genes: ABCB1 or ABCC1 Closed in the default model.

3925. Transport of Sphingomyelin (D18:1/20:1)
   Sm (D18:1/20:1), Sphingomyelin [cytosol] → Sm (D18:1/20:1), Sphingomyelin [extracellular] Closed in the default model.

3926. Transport of Sphingomyelin (D18:1/20:1), Vescicular
   Sm (D18:1/20:1), Sphingomyelin [extracellular] → Sm (D18:1/20:1), Sphingomyelin [cytosol]
   Evidence: PMID 11581500, 10856719 Closed in the default model.

3927. Transport of Sphingomyelin (D18:1/20:1), Active, EC 3.6.3.44
   ATP [cytosol] + H2O [cytosol] + Sm (D18:1/20:1), Sphingomyelin [cytosol] → ADP [cytosol] + H+ [cytosol] + Pi [cytosol] + Sm (D18:1/20:1), Sphingomyelin [extracellular]
   Genes: ABCB1 or ABCC1 Closed in the default model.

3928. Transport of Sphingomyelin (D18:1/21:0)
   Sm (D18:1/21:0), Sphingomyelin [cytosol] → Sm (D18:1/21:0), Sphingomyelin [extracellular] Closed in the default model.

3929. Transport of Sphingomyelin (D18:1/21:0), Vescicular
   Sm (D18:1/21:0), Sphingomyelin [extracellular] → Sm (D18:1/21:0), Sphingomyelin [cytosol]
   Evidence: PMID 11581500, 10856719 Closed in the default model.

3930. Transport of Sphingomyelin (D18:1/21:0), Active, EC 3.6.3.44
   ATP [cytosol] + H2O [cytosol] + Sm (D18:1/21:0), Sphingomyelin [cytosol] → ADP [cytosol] + H+ [cytosol] + Pi [cytosol] + Sm (D18:1/21:0), Sphingomyelin [extracellular]
   Genes: ABCB1 or ABCC1 Closed in the default model.

3931. Transport of Sphingomyelin (D18:1/22:0)
   Sm (D18:1/22:0), Sphingomyelin [cytosol] → Sm (D18:1/22:0), Sphingomyelin [extracellular] Closed in the default model.

3932. Transport of Sphingomyelin (D18:1/22:0), Vescicular Transport
   Sm (D18:1/22:0), Sphingomyelin [extracellular] → Sm (D18:1/22:0), Sphingomyelin [cytosol]
   Evidence: PMID 11581500, 10856719 Closed in the default model.

3933. Transport of Sphingomyelin (D18:1/22:0), Active Transport, EC 3.6.3.44
   ATP [cytosol] + H2O [cytosol] + Sm (D18:1/22:0), Sphingomyelin [cytosol] → ADP [cytosol] + H+ [cytosol] + Pi [cytosol] + Sm (D18:1/22:0), Sphingomyelin [extracellular]
   Genes: ABCB1 or ABCC1 Closed in the default model.

3934. Transport of Sphingomyelin (D18:1/22:1), EC 2.3.1.13
   Sm (D18:1/22:1), Sphingomyelin [cytosol] → Sm (D18:1/22:1), Sphingomyelin [extracellular] Closed in the default model.

3935. Transport of Sphingomyelin (D18:1/22:1), Vescicular
   Sm (D18:1/22:1), Sphingomyelin [extracellular] → Sm (D18:1/22:1), Sphingomyelin [cytosol]
   Evidence: PMID 11581500, 10856719 Closed in the default model.

3936. Transport of Sphingomyelin (D18:1/22:1), Active, EC 3.6.3.44
   ATP [cytosol] + H2O [cytosol] + Sm (D18:1/22:1), Sphingomyelin [cytosol] → ADP [cytosol] + H+ [cytosol] + Pi [cytosol] + Sm (D18:1/22:1), Sphingomyelin [extracellular]
   Genes: ABCB1 or ABCC1 Closed in the default model.

3937. Transport of Sphingomyelin (D18:1/23:0)
   Sm (D18:1/23:0), Sphingomyelin [cytosol] → Sm (D18:1/23:0), Sphingomyelin [extracellular] Closed in the default model.

3938. Transport of Sphingomyelin (D18:1/23:0), Vescicular
   Sm (D18:1/23:0), Sphingomyelin [extracellular] → Sm (D18:1/23:0), Sphingomyelin [cytosol]
   Evidence: PMID 11581500, 10856719 Closed in the default model.

3939. Transport of Sphingomyelin (D18:1/23:0), Active, EC 3.6.3.44
   ATP [cytosol] + H2O [cytosol] + Sm (D18:1/23:0), Sphingomyelin [cytosol] → ADP [cytosol] + H+ [cytosol] + Pi [cytosol] + Sm (D18:1/23:0), Sphingomyelin [extracellular]
   Genes: ABCB1 or ABCC1 Closed in the default model.

3940. Transport of Sphingomyelin (D18:0/24:0)
   Sm (D18:0/24:0), Sphingomyelin [cytosol] → Sm (D18:0/24:0), Sphingomyelin [extracellular] Closed in the default model.

3941. Transport of Sphingomyelin (D18:0/24:0), Vescicular Transport
   Sm (D18:0/24:0), Sphingomyelin [extracellular] → Sm (D18:0/24:0), Sphingomyelin [cytosol]
   Evidence: PMID 11581500, 10856719 Closed in the default model.

3942. Transport of Sphingomyelin (D18:0/24:0), Active Transport, EC 3.6.3.44
   ATP [cytosol] + H2O [cytosol] + Sm (D18:0/24:0), Sphingomyelin [cytosol] → ADP [cytosol] + H+ [cytosol] + Pi [cytosol] + Sm (D18:0/24:0), Sphingomyelin [extracellular]
   Genes: ABCB1 or ABCC1 Closed in the default model.

3943. Transport of Sphingomyelin (D18:0/25:0)
   Sm (D18:0/25:0), Sphingomyelin [cytosol] → Sm (D18:0/25:0), Sphingomyelin [extracellular] Closed in the default model.

3944. Transport of Sphingomyelin (D18:0/25:0), Vescicular Transport
   Sm (D18:0/25:0), Sphingomyelin [extracellular] → Sm (D18:0/25:0), Sphingomyelin [cytosol]
   Evidence: PMID 11581500, 10856719 Closed in the default model.

3945. Transport of Sphingomyelin (D18:0/25:0), Active Transport, EC 3.6.3.44
   ATP [cytosol] + H2O [cytosol] + Sm (D18:0/25:0), Sphingomyelin [cytosol] → ADP [cytosol] + H+ [cytosol] + Pi [cytosol] + Sm (D18:0/25:0), Sphingomyelin [extracellular]
   Genes: ABCB1 or ABCC1 Closed in the default model.

3946. Transport of 2-Hydroxy-Isocaproate, Extracellular, Uptake, EC 3.6.3.44
   2-Hydroxy-Isocaproate [extracellular] → 2-Hydroxy-Isocaproate [cytosol] Closed in the default model.

3947. Transport of 2-Hydroxy-Isocaproate, Extracellular, Secretion
   2-Hydroxy-Isocaproate [cytosol] → 2-Hydroxy-Isocaproate [extracellular] Closed in the default model.

3948. Facilitated Diffusion via Aquaporin into Extracellular Space, EC 3.6.3.44
   methylamine [cytosol] ⇌ methylamine [extracellular]
   Genes: AQP8
   Evidence: PMID 15948717

3949. Transport via Proton Antiport (Ammonium Transporter Rh Type C Or Type B) into Extracellular Space
   H+ [cytosol] + methylamine [extracellular] → H+ [extracellular] + methylamine [cytosol]
   Genes: RHBG or RHCG Closed in the default model.

3950. Uptake via Octn2 Transporter into Extracellular Space
   Na+ [extracellular] + hexadecenoylcarnitine(9) [extracellular] → hexadecenoylcarnitine(9) [cytosol] + Na+ [cytosol]
   Genes: SLC1A5 or SLC22A5
   Evidence: PMID 9685390, 11306651 Closed in the default model.

3951. Passive Diffusion into Extracellular Space
   hexadecenoylcarnitine(9) [cytosol] ⇌ hexadecenoylcarnitine(9) [extracellular]
   Evidence: PMID 26037250

3952. Transport As Vitamin D
   calcitriol [extracellular] → calcitriol [cytosol]
   Genes: NPC1L1 or SCARB1 or CD36 Closed in the default model.

3953. Assumed Passive Diffusion into Extracellular Space
   calcitriol [cytosol] → calcitriol [extracellular]

3954. Transport of Apo B, Extracellular
   apoB100 [cytosol] → apoB100 [extracellular] Closed in the default model.

3955. Transport of Apo B, Extracellular
   apoB100 [extracellular] → apoB100 [cytosol] Closed in the default model.

3956. Transport of Apo C1, Extracellular
   apoC1 [cytosol] → apoC1 [extracellular] Closed in the default model.

3957. Transport of Apo C1, Extracellular
   apoC1 [extracellular] → apoC1 [cytosol] Closed in the default model.

3958. Transport of Apo C2, Extracellular
   apoC2 [cytosol] → apoC2 [extracellular] Closed in the default model.

3959. Transport of Apo C2, Extracellular
   apoC2 [extracellular] → apoC2 [cytosol] Closed in the default model.

3960. Transport of Apo C3, Extracellular
   apoC3 [cytosol] → apoC3 [extracellular] Closed in the default model.

3961. Transport of Apo C3, Extracellular
   apoC3 [extracellular] → apoC3 [cytosol] Closed in the default model.

3962. Transport of Apo E, Extracellular
   apoE [cytosol] → apoE [extracellular]

3963. Transport of Apo E, Extracellular
   apoE [extracellular] → apoE [cytosol] Closed in the default model.

3964. 12-Dehydrocholic acid ABC bile acid transporter
   ATP [cytosol] + H2O [cytosol] + 12-Dehydrocholic acid; 12-Oxodeoxycholic acid; 12oxo-3alpha,7alpha-Dihydroxy-5beta-cholan-24-oic acid [cytosol] → ADP [cytosol] + H+ [cytosol] + Pi [cytosol] + 12-Dehydrocholic acid; 12-Oxodeoxycholic acid; 12oxo-3alpha,7alpha-Dihydroxy-5beta-cholan-24-oic acid [extracellular]
   Genes: ABCC2 or ABCB11 or ABCC3 or ABCC4
   Evidence: PMID 25210150, 26579438, 23506869 Closed in the default model.

3965. 12-Dehydrocholic acid transport via bicarbonate countertransport
   HCO3- [cytosol] + 12-Dehydrocholic acid; 12-Oxodeoxycholic acid; 12oxo-3alpha,7alpha-Dihydroxy-5beta-cholan-24-oic acid [extracellular] → HCO3- [extracellular] + 12-Dehydrocholic acid; 12-Oxodeoxycholic acid; 12oxo-3alpha,7alpha-Dihydroxy-5beta-cholan-24-oic acid [cytosol]
   Genes: SLCO1B3 or SLCO1B1 or SLC51A or SLC51B
   Evidence: PMID 25210150, 26579438 Closed in the default model.

3966. 12-Dehydrocholic acid transport via sodium cotransport
   2 Na+ [extracellular] + 12-Dehydrocholic acid; 12-Oxodeoxycholic acid; 12oxo-3alpha,7alpha-Dihydroxy-5beta-cholan-24-oic acid [extracellular] → 2 Na+ [cytosol] + 12-Dehydrocholic acid; 12-Oxodeoxycholic acid; 12oxo-3alpha,7alpha-Dihydroxy-5beta-cholan-24-oic acid [cytosol]
   Genes: SLC10A1 or SLC10A2
   Evidence: PMID 25210150, 26579438 Closed in the default model.

3967. 3-Dehydrochenodeoxycholic acid ABC bile acid transporter
   ATP [cytosol] + H2O [cytosol] + 3-Dehydrochenodeoxychollyc acid; 7oxo-3alpha-hydroxy-5beta-cholan-24-oic acid [cytosol] → ADP [cytosol] + H+ [cytosol] + Pi [cytosol] + 3-Dehydrochenodeoxychollyc acid; 7oxo-3alpha-hydroxy-5beta-cholan-24-oic acid [extracellular]
   Genes: ABCC2 or ABCB11 or ABCC3 or ABCC4
   Evidence: PMID 25210150, 26579438, 23506869 Closed in the default model.

3968. 3-Dehydrochenodeoxycholic acid transport via bicarbonate countertransport
   HCO3- [cytosol] + 3-Dehydrochenodeoxychollyc acid; 7oxo-3alpha-hydroxy-5beta-cholan-24-oic acid [extracellular] → HCO3- [extracellular] + 3-Dehydrochenodeoxychollyc acid; 7oxo-3alpha-hydroxy-5beta-cholan-24-oic acid [cytosol]
   Genes: SLCO1B3 or SLCO1B1 or SLC51A or SLC51B
   Evidence: PMID 25210150, 26579438 Closed in the default model.

3969. 3-Dehydrochenodeoxycholic acid transport via sodium cotransport
   2 Na+ [extracellular] + 3-Dehydrochenodeoxychollyc acid; 7oxo-3alpha-hydroxy-5beta-cholan-24-oic acid [extracellular] → 2 Na+ [cytosol] + 3-Dehydrochenodeoxychollyc acid; 7oxo-3alpha-hydroxy-5beta-cholan-24-oic acid [cytosol]
   Genes: SLC10A1 or SLC10A2
   Evidence: PMID 25210150, 26579438 Closed in the default model.

3970. 3-Dehydrocholic acid  ABC bile acid transporter
   ATP [cytosol] + H2O [cytosol] + 3-Dehydrocholic acid; 3oxo-7alpha,12alpha-Dihydroxy-5beta-cholan-24-oic acid [cytosol] → ADP [cytosol] + H+ [cytosol] + Pi [cytosol] + 3-Dehydrocholic acid; 3oxo-7alpha,12alpha-Dihydroxy-5beta-cholan-24-oic acid [extracellular]
   Genes: ABCC2 or ABCB11 or ABCC3 or ABCC4
   Evidence: PMID 25210150, 26579438, 23506869 Closed in the default model.

3971. 3-Dehydrocholic acid  transport via bicarbonate countertransport
   HCO3- [cytosol] + 3-Dehydrocholic acid; 3oxo-7alpha,12alpha-Dihydroxy-5beta-cholan-24-oic acid [extracellular] → HCO3- [extracellular] + 3-Dehydrocholic acid; 3oxo-7alpha,12alpha-Dihydroxy-5beta-cholan-24-oic acid [cytosol]
   Genes: SLCO1B3 or SLCO1B1 or SLC51A or SLC51B
   Evidence: PMID 25210150, 26579438 Closed in the default model.

3972. 3-Dehydrocholic acid  transport via sodium cotransport
   2 Na+ [extracellular] + 3-Dehydrocholic acid; 3oxo-7alpha,12alpha-Dihydroxy-5beta-cholan-24-oic acid [extracellular] → 2 Na+ [cytosol] + 3-Dehydrocholic acid; 3oxo-7alpha,12alpha-Dihydroxy-5beta-cholan-24-oic acid [cytosol]
   Genes: SLC10A1 or SLC10A2
   Evidence: PMID 25210150, 26579438 Closed in the default model.

3973. 3-dehydro-deoxycholic acid ABC bile acid transporter
   ATP [cytosol] + H2O [cytosol] + 3-dehydro-Deoxycholate [cytosol] → ADP [cytosol] + H+ [cytosol] + Pi [cytosol] + 3-dehydro-Deoxycholate [extracellular]
   Genes: ABCC2 or ABCB11 or ABCC3
   Evidence: PMID 25210150, 26579438 Closed in the default model.

3974. 3-dehydro-deoxycholic acid transport via bicarbonate countertransport
   HCO3- [cytosol] + 3-dehydro-Deoxycholate [extracellular] → HCO3- [extracellular] + 3-dehydro-Deoxycholate [cytosol]
   Genes: SLCO1B3 or SLCO1B1 or SLC51A or SLC51B
   Evidence: PMID 25210150, 26579438 Closed in the default model.

3975. 3-dehydro-deoxycholic acid transport via sodium cotransport
   2 Na+ [extracellular] + 3-dehydro-Deoxycholate [extracellular] → 2 Na+ [cytosol] + 3-dehydro-Deoxycholate [cytosol]
   Genes: SLC10A1 or SLC10A2
   Evidence: PMID 25210150, 26579438 Closed in the default model.

3976. 3-dehydro-lithocholic acid ABC bile acid transporter
   ATP [cytosol] + H2O [cytosol] + 3-dehydro-Lithocholate [cytosol] → ADP [cytosol] + H+ [cytosol] + Pi [cytosol] + 3-dehydro-Lithocholate [extracellular]
   Genes: ABCC2 or ABCB11 or ABCC3
   Evidence: PMID 25210150, 26579438 Closed in the default model.

3977. 3-dehydro-lithocholic acid transport via bicarbonate countertransport
   HCO3- [cytosol] + 3-dehydro-Lithocholate [extracellular] → HCO3- [extracellular] + 3-dehydro-Lithocholate [cytosol]
   Genes: SLCO1B3 or SLCO1B1 or SLC51A or SLC51B
   Evidence: PMID 25210150, 26579438 Closed in the default model.

3978. 3-dehydro-lithocholic acid transport via sodium cotransport
   2 Na+ [extracellular] + 3-dehydro-Lithocholate [extracellular] → 2 Na+ [cytosol] + 3-dehydro-Lithocholate [cytosol]
   Genes: SLC10A1 or SLC10A2
   Evidence: PMID 25210150, 26579438 Closed in the default model.

3979. 7-Dehydrochenodeoxycholic acid ABC bile acid transporter
   ATP [cytosol] + H2O [cytosol] + 7-Dehydrochenodeoxycholic acid; 7oxo-3alpha-hydroxy-5beta-cholan-24-oic acid [cytosol] → ADP [cytosol] + H+ [cytosol] + Pi [cytosol] + 7-Dehydrochenodeoxycholic acid; 7oxo-3alpha-hydroxy-5beta-cholan-24-oic acid [extracellular]
   Genes: ABCC2 or ABCB11 or ABCC3 or ABCC4
   Evidence: PMID 25210150, 26579438, 23506869 Closed in the default model.

3980. 7-Dehydrochenodeoxycholic acid transport via bicarbonate countertransport
   HCO3- [cytosol] + 7-Dehydrochenodeoxycholic acid; 7oxo-3alpha-hydroxy-5beta-cholan-24-oic acid [extracellular] → HCO3- [extracellular] + 7-Dehydrochenodeoxycholic acid; 7oxo-3alpha-hydroxy-5beta-cholan-24-oic acid [cytosol]
   Genes: SLCO1B3 or SLCO1B1 or SLC51A or SLC51B
   Evidence: PMID 25210150, 26579438 Closed in the default model.

3981. 7-Dehydrochenodeoxycholic acid transport via sodium cotransport
   2 Na+ [extracellular] + 7-Dehydrochenodeoxycholic acid; 7oxo-3alpha-hydroxy-5beta-cholan-24-oic acid [extracellular] → 2 Na+ [cytosol] + 7-Dehydrochenodeoxycholic acid; 7oxo-3alpha-hydroxy-5beta-cholan-24-oic acid [cytosol]
   Genes: SLC10A1 or SLC10A2
   Evidence: PMID 25210150, 26579438 Closed in the default model.

3982. 7-Dehydrocholic acid ABC bile acid transporter
   ATP [cytosol] + H2O [cytosol] + 7-Dehydrocholic acid; 7-Oxodeoxycholic acid; 7oxo-3alpha,12alpha-Dihydroxy-5beta-cholan-24-oic acid [cytosol] → ADP [cytosol] + H+ [cytosol] + Pi [cytosol] + 7-Dehydrocholic acid; 7-Oxodeoxycholic acid; 7oxo-3alpha,12alpha-Dihydroxy-5beta-cholan-24-oic acid [extracellular]
   Genes: ABCC2 or ABCB11 or ABCC3 or ABCC4
   Evidence: PMID 25210150, 26579438, 23506869 Closed in the default model.

3983. 7-Dehydrocholic acid transport via bicarbonate countertransport
   HCO3- [cytosol] + 7-Dehydrocholic acid; 7-Oxodeoxycholic acid; 7oxo-3alpha,12alpha-Dihydroxy-5beta-cholan-24-oic acid [extracellular] → HCO3- [extracellular] + 7-Dehydrocholic acid; 7-Oxodeoxycholic acid; 7oxo-3alpha,12alpha-Dihydroxy-5beta-cholan-24-oic acid [cytosol]
   Genes: SLCO1B3 or SLCO1B1 or SLC51A or SLC51B
   Evidence: PMID 25210150, 26579438 Closed in the default model.

3984. 7-Dehydrocholic acid transport via sodium cotransport
   2 Na+ [extracellular] + 7-Dehydrocholic acid; 7-Oxodeoxycholic acid; 7oxo-3alpha,12alpha-Dihydroxy-5beta-cholan-24-oic acid [extracellular] → 2 Na+ [cytosol] + 7-Dehydrocholic acid; 7-Oxodeoxycholic acid; 7oxo-3alpha,12alpha-Dihydroxy-5beta-cholan-24-oic acid [cytosol]
   Genes: SLC10A1 or SLC10A2
   Evidence: PMID 25210150, 26579438 Closed in the default model.

3985. Cholic acid 3-sulfate ABC bile acid transporter
   ATP [cytosol] + H2O [cytosol] + Cholic acid 3-sulfate [cytosol] → ADP [cytosol] + H+ [cytosol] + Pi [cytosol] + Cholic acid 3-sulfate [extracellular]
   Genes: ABCC2 or ABCC3 or ABCG2 or ABCC4
   Evidence: PMID 19131563, 25210150 Closed in the default model.

3986. Cholic acid 3-sulfate transport via bicarbonate countertransport
   HCO3- [cytosol] + Cholic acid 3-sulfate [extracellular] → HCO3- [extracellular] + Cholic acid 3-sulfate [cytosol]
   Genes: SLCO1B3 or SLCO1B1
   Evidence: PMID 19131563 Closed in the default model.

3987. Coprostanol ABC bile acid transporter
   ATP [cytosol] + H2O [cytosol] + Coprostanol [cytosol] → ADP [cytosol] + H+ [cytosol] + Pi [cytosol] + Coprostanol [extracellular]
   Genes: ABCC2 or ABCB11 or ABCC3 or ABCC4
   Evidence: PMID 25210150, 26579438, 23506869 Closed in the default model.

3988. Coprostanol transport via bicarbonate countertransport
   HCO3- [cytosol] + Coprostanol [extracellular] → HCO3- [extracellular] + Coprostanol [cytosol]
   Genes: SLCO1B3 or SLCO1B1 or SLC51A or SLC51B
   Evidence: PMID 25210150, 26579438 Closed in the default model.

3989. Coprostanol transport via sodium cotransport
   2 Na+ [extracellular] + Coprostanol [extracellular] → 2 Na+ [cytosol] + Coprostanol [cytosol]
   Genes: SLC10A1 or SLC10A2
   Evidence: PMID 25210150, 26579438 Closed in the default model.

3990. Deoxycholic acid 3-sulfate ABC bile acid transporter
   ATP [cytosol] + H2O [cytosol] + Deoxycholic acid 3-sulfate [cytosol] → ADP [cytosol] + H+ [cytosol] + Pi [cytosol] + Deoxycholic acid 3-sulfate [extracellular]
   Genes: ABCC2 or ABCC3 or ABCG2 or ABCC4
   Evidence: PMID 19131563, 25210150 Closed in the default model.

3991. Deoxycholic acid 3-sulfate transport via bicarbonate countertransport
   HCO3- [cytosol] + Deoxycholic acid 3-sulfate [extracellular] → HCO3- [extracellular] + Deoxycholic acid 3-sulfate [cytosol]
   Genes: SLCO1B3 or SLCO1B1
   Evidence: PMID 19131563 Closed in the default model.

3992. Glycocholic acid 3-sulfate ABC bile acid transporter
   ATP [cytosol] + H2O [cytosol] + Glycocholic acid 3-sulfate [cytosol] → ADP [cytosol] + H+ [cytosol] + Pi [cytosol] + Glycocholic acid 3-sulfate [extracellular]
   Genes: ABCC2 or ABCC3 or ABCG2 or ABCC4
   Evidence: PMID 19131563, 25210150 Closed in the default model.

3993. Glycocholic acid 3-sulfate transport via bicarbonate countertransport
   HCO3- [cytosol] + Glycocholic acid 3-sulfate [extracellular] → HCO3- [extracellular] + Glycocholic acid 3-sulfate [cytosol]
   Genes: SLCO1B3 or SLCO1B1
   Evidence: PMID 19131563 Closed in the default model.

3994. Glycochenodeoxycholic acid 3-sulfate ABC bile acid transporter
   ATP [cytosol] + H2O [cytosol] + Glycochenodeoxycholic acid 3-sulfate [cytosol] → ADP [cytosol] + H+ [cytosol] + Pi [cytosol] + Glycochenodeoxycholic acid 3-sulfate [extracellular]
   Genes: ABCC2 or ABCC3 or ABCG2 or ABCC4
   Evidence: PMID 19131563, 25210150 Closed in the default model.

3995. Glycochenodeoxycholic acid 3-sulfate via bicarbonate countertransport
   HCO3- [cytosol] + Glycochenodeoxycholic acid 3-sulfate [extracellular] → HCO3- [extracellular] + Glycochenodeoxycholic acid 3-sulfate [cytosol]
   Genes: SLCO1B3 or SLCO1B1
   Evidence: PMID 19131563 Closed in the default model.

3996. Glycodeoxycholic acid 3-sulfate ABC bile acid transporter
   ATP [cytosol] + H2O [cytosol] + Glycodeoxycholic acid 3-sulfate [cytosol] → ADP [cytosol] + H+ [cytosol] + Pi [cytosol] + Glycodeoxycholic acid 3-sulfate [extracellular]
   Genes: ABCC2 or ABCC3 or ABCG2 or ABCC4
   Evidence: PMID 19131563, 25210150 Closed in the default model.

3997. Glycodeoxycholic acid 3-sulfate via bicarbonate countertransport
   HCO3- [cytosol] + Glycodeoxycholic acid 3-sulfate [extracellular] → HCO3- [extracellular] + Glycodeoxycholic acid 3-sulfate [cytosol]
   Genes: SLCO1B3 or SLCO1B1
   Evidence: PMID 19131563 Closed in the default model.

3998. Glycoursodeoxycholic acid 3-sulfate ABC bile acid transporter
   ATP [cytosol] + H2O [cytosol] + Glycoursodeoxycholic acid 3-sulfate [cytosol] → ADP [cytosol] + H+ [cytosol] + Pi [cytosol] + Glycoursodeoxycholic acid 3-sulfate [extracellular]
   Genes: ABCC2 or ABCC3 or ABCG2 or ABCC4
   Evidence: PMID 19131563, 25210150 Closed in the default model.

3999. Glycoursodeoxycholic acid 3-sulfate via bicarbonate countertransport
   HCO3- [cytosol] + Glycoursodeoxycholic acid 3-sulfate [extracellular] → HCO3- [extracellular] + Glycoursodeoxycholic acid 3-sulfate [cytosol]
   Genes: SLCO1B3 or SLCO1B1
   Evidence: PMID 19131563 Closed in the default model.

4000. hyocholic acid ABC bile acid transporter
   ATP [cytosol] + H2O [cytosol] + Hyocholic acid; gamma-Muricholate [cytosol] → ADP [cytosol] + H+ [cytosol] + Pi [cytosol] + Hyocholic acid; gamma-Muricholate [extracellular]
   Genes: ABCC2 or ABCB11 or ABCC3
   Evidence: PMID 25210150, 26579438 Closed in the default model.

4001. hyocholic acid transport via bicarbonate countertransport
   HCO3- [cytosol] + Hyocholic acid; gamma-Muricholate [extracellular] → HCO3- [extracellular] + Hyocholic acid; gamma-Muricholate [cytosol]
   Genes: SLCO1B3 or SLCO1B1 or SLC51A or SLC51B
   Evidence: PMID 25210150, 26579438 Closed in the default model.

4002. Bile salt transport (hyocholic acid)
   Hyocholic acid; gamma-Muricholate [cytosol] → Hyocholic acid; gamma-Muricholate [endoplasmic reticulum]
   Evidence: PMID 15975683 Closed in the default model.

4003. hyocholic acid transport via sodium cotransport
   2 Na+ [extracellular] + Hyocholic acid; gamma-Muricholate [extracellular] → 2 Na+ [cytosol] + Hyocholic acid; gamma-Muricholate [cytosol]
   Genes: SLC10A1 or SLC10A2
   Evidence: PMID 25210150, 26579438 Closed in the default model.

4004. Isochenodeoxycholic acid ABC bile acid transporter
   ATP [cytosol] + H2O [cytosol] + Isochenodeoxycholic acid; 3beta,7alpha-Dihydroxy-5beta-cholanic acid [cytosol] → ADP [cytosol] + H+ [cytosol] + Pi [cytosol] + Isochenodeoxycholic acid; 3beta,7alpha-Dihydroxy-5beta-cholanic acid [extracellular]
   Genes: ABCC2 or ABCB11 or ABCC3 or ABCC4
   Evidence: PMID 25210150, 26579438, 23506869 Closed in the default model.

4005. Isochenodeoxycholic acid transport via bicarbonate countertransport
   HCO3- [cytosol] + Isochenodeoxycholic acid; 3beta,7alpha-Dihydroxy-5beta-cholanic acid [extracellular] → HCO3- [extracellular] + Isochenodeoxycholic acid; 3beta,7alpha-Dihydroxy-5beta-cholanic acid [cytosol]
   Genes: SLCO1B3 or SLCO1B1 or SLC51A or SLC51B
   Evidence: PMID 25210150, 26579438 Closed in the default model.

4006. Isochenodeoxycholic acid transport via sodium cotransport
   2 Na+ [extracellular] + Isochenodeoxycholic acid; 3beta,7alpha-Dihydroxy-5beta-cholanic acid [extracellular] → 2 Na+ [cytosol] + Isochenodeoxycholic acid; 3beta,7alpha-Dihydroxy-5beta-cholanic acid [cytosol]
   Genes: SLC10A1 or SLC10A2
   Evidence: PMID 25210150, 26579438 Closed in the default model.

4007. Isocholic acid ABC bile acid transporter
   ATP [cytosol] + H2O [cytosol] + Isochenodeoxycholic acid; 3beta,7alpha,12alpha-Trihydroxy-5beta-cholanic acid [cytosol] → ADP [cytosol] + H+ [cytosol] + Pi [cytosol] + Isochenodeoxycholic acid; 3beta,7alpha,12alpha-Trihydroxy-5beta-cholanic acid [extracellular]
   Genes: ABCC2 or ABCB11 or ABCC3 or ABCC4
   Evidence: PMID 25210150, 26579438, 23506869 Closed in the default model.

4008. Isocholic acid transport via bicarbonate countertransport
   HCO3- [cytosol] + Isochenodeoxycholic acid; 3beta,7alpha,12alpha-Trihydroxy-5beta-cholanic acid [extracellular] → HCO3- [extracellular] + Isochenodeoxycholic acid; 3beta,7alpha,12alpha-Trihydroxy-5beta-cholanic acid [cytosol]
   Genes: SLCO1B3 or SLCO1B1 or SLC51A or SLC51B
   Evidence: PMID 25210150, 26579438 Closed in the default model.

4009. Isocholic acid transport via sodium cotransport
   2 Na+ [extracellular] + Isochenodeoxycholic acid; 3beta,7alpha,12alpha-Trihydroxy-5beta-cholanic acid [extracellular] → 2 Na+ [cytosol] + Isochenodeoxycholic acid; 3beta,7alpha,12alpha-Trihydroxy-5beta-cholanic acid [cytosol]
   Genes: SLC10A1 or SLC10A2
   Evidence: PMID 25210150, 26579438 Closed in the default model.

4010. Lithocholic acid 3-sulfate ABC bile acid transporter
   ATP [cytosol] + H2O [cytosol] + Lithocholic acid 3-sulfate [cytosol] → ADP [cytosol] + H+ [cytosol] + Pi [cytosol] + Lithocholic acid 3-sulfate [extracellular]
   Genes: ABCC2 or ABCC3 or ABCG2 or ABCC4
   Evidence: PMID 19131563, 25210150 Closed in the default model.

4011. Lithocholic acid 3-sulfate transport via bicarbonate countertransport
   HCO3- [cytosol] + Lithocholic acid 3-sulfate [extracellular] → HCO3- [extracellular] + Lithocholic acid 3-sulfate [cytosol]
   Genes: SLCO1B3 or SLCO1B1
   Evidence: PMID 19131563 Closed in the default model.

4012. Taurocholic acid 3-sulfate ABC bile acid transporter
   ATP [cytosol] + H2O [cytosol] + Taurocholic acid 3-sulfate [cytosol] → ADP [cytosol] + H+ [cytosol] + Pi [cytosol] + Taurocholic acid 3-sulfate [extracellular]
   Genes: ABCC2 or ABCC3 or ABCG2 or ABCC4
   Evidence: PMID 19131563, 25210150 Closed in the default model.

4013. Taurocholic acid 3-sulfate transport via bicarbonate countertransport
   HCO3- [cytosol] + Taurocholic acid 3-sulfate [extracellular] → HCO3- [extracellular] + Taurocholic acid 3-sulfate [cytosol]
   Genes: SLCO1B3 or SLCO1B1
   Evidence: PMID 19131563 Closed in the default model.

4014. Taurochenodeoxycholic acid 3-sulfate ABC bile acid transporter
   ATP [cytosol] + H2O [cytosol] + Taurochenodeoxycholic acid 3-sulfate [cytosol] → ADP [cytosol] + H+ [cytosol] + Pi [cytosol] + Taurochenodeoxycholic acid 3-sulfate [extracellular]
   Genes: ABCC2 or ABCC3 or ABCG2 or ABCC4
   Evidence: PMID 19131563, 25210150 Closed in the default model.

4015. Taurochenodeoxycholic acid 3-sulfate transport via bicarbonate countertransport
   HCO3- [cytosol] + Taurochenodeoxycholic acid 3-sulfate [extracellular] → HCO3- [extracellular] + Taurochenodeoxycholic acid 3-sulfate [cytosol]
   Genes: SLCO1B3 or SLCO1B1
   Evidence: PMID 19131563 Closed in the default model.

4016. Taurodeoxycholic acid 3-sulfate ABC bile acid transporter
   ATP [cytosol] + H2O [cytosol] + Taurodeoxycholic acid 3-sulfate [cytosol] → ADP [cytosol] + H+ [cytosol] + Pi [cytosol] + Taurodeoxycholic acid 3-sulfate [extracellular]
   Genes: ABCC2 or ABCC3 or ABCG2 or ABCC4
   Evidence: PMID 19131563, 25210150 Closed in the default model.

4017. Taurodeoxycholic acid 3-sulfate transport via bicarbonate countertransport
   HCO3- [cytosol] + Taurodeoxycholic acid 3-sulfate [extracellular] → HCO3- [extracellular] + Taurodeoxycholic acid 3-sulfate [cytosol]
   Genes: SLCO1B3 or SLCO1B1
   Evidence: PMID 19131563 Closed in the default model.

4018. taurohyocholic acid ABC bile acid transporter
   ATP [cytosol] + H2O [cytosol] + Taurohyocholic acid; N-(3alpha,6alpha,7alpha-Trihydroxy-5beta-cholan-24-oyl)taurine [cytosol] → ADP [cytosol] + H+ [cytosol] + Pi [cytosol] + Taurohyocholic acid; N-(3alpha,6alpha,7alpha-Trihydroxy-5beta-cholan-24-oyl)taurine [extracellular]
   Genes: ABCC2 or ABCB11 or ABCC3
   Evidence: PMID 25210150, 26579438 Closed in the default model.

4019. taurohyocholic acid transport via bicarbonate countertransport
   HCO3- [cytosol] + Taurohyocholic acid; N-(3alpha,6alpha,7alpha-Trihydroxy-5beta-cholan-24-oyl)taurine [extracellular] → HCO3- [extracellular] + Taurohyocholic acid; N-(3alpha,6alpha,7alpha-Trihydroxy-5beta-cholan-24-oyl)taurine [cytosol]
   Genes: SLCO1B3 or SLCO1B1 or SLC51A or SLC51B
   Evidence: PMID 25210150, 26579438 Closed in the default model.

4020. taurohyocholic acid transport via sodium cotransport
   2 Na+ [extracellular] + Taurohyocholic acid; N-(3alpha,6alpha,7alpha-Trihydroxy-5beta-cholan-24-oyl)taurine [extracellular] → 2 Na+ [cytosol] + Taurohyocholic acid; N-(3alpha,6alpha,7alpha-Trihydroxy-5beta-cholan-24-oyl)taurine [cytosol]
   Genes: SLC10A1 or SLC10A2
   Evidence: PMID 25210150, 26579438 Closed in the default model.

4021. Tauroursodeoxycholic acid 3-sulfate ABC bile acid transporter
   ATP [cytosol] + H2O [cytosol] + Tauroursodeoxycholic acid 3-sulfate [cytosol] → ADP [cytosol] + H+ [cytosol] + Pi [cytosol] + Tauroursodeoxycholic acid 3-sulfate [extracellular]
   Genes: ABCC2 or ABCC3 or ABCG2 or ABCC4
   Evidence: PMID 19131563, 25210150 Closed in the default model.

4022. Tauroursodeoxycholic acid 3-sulfate transport via bicarbonate countertransport
   HCO3- [cytosol] + Tauroursodeoxycholic acid 3-sulfate [extracellular] → HCO3- [extracellular] + Tauroursodeoxycholic acid 3-sulfate [cytosol]
   Genes: SLCO1B3 or SLCO1B1
   Evidence: PMID 19131563 Closed in the default model.

4023. Ursocholic acid ABC bile acid transporter
   ATP [cytosol] + H2O [cytosol] + Ursocholic acid; 3alpha,7beta,12alpha-Trihydroxy-5beta-cholan-24-oic acid; 3alpha,7beta,12alpha-Trihydroxy-5beta-cholanic acid; 7beta-Hydroxyisocholic acid; 7-Epicholic acid [cytosol] → ADP [cytosol] + H+ [cytosol] + Pi [cytosol] + Ursocholic acid; 3alpha,7beta,12alpha-Trihydroxy-5beta-cholan-24-oic acid; 3alpha,7beta,12alpha-Trihydroxy-5beta-cholanic acid; 7beta-Hydroxyisocholic acid; 7-Epicholic acid [extracellular]
   Genes: ABCC2 or ABCB11 or ABCC3 or ABCC4
   Evidence: PMID 25210150, 26579438, 23506869 Closed in the default model.

4024. Ursocholic acid transport via bicarbonate countertransport
   HCO3- [cytosol] + Ursocholic acid; 3alpha,7beta,12alpha-Trihydroxy-5beta-cholan-24-oic acid; 3alpha,7beta,12alpha-Trihydroxy-5beta-cholanic acid; 7beta-Hydroxyisocholic acid; 7-Epicholic acid [extracellular] → HCO3- [extracellular] + Ursocholic acid; 3alpha,7beta,12alpha-Trihydroxy-5beta-cholan-24-oic acid; 3alpha,7beta,12alpha-Trihydroxy-5beta-cholanic acid; 7beta-Hydroxyisocholic acid; 7-Epicholic acid [cytosol]
   Genes: SLCO1B3 or SLCO1B1 or SLC51A or SLC51B
   Evidence: PMID 25210150, 26579438 Closed in the default model.

4025. Ursocholic acid transport via sodium cotransport
   2 Na+ [extracellular] + Ursocholic acid; 3alpha,7beta,12alpha-Trihydroxy-5beta-cholan-24-oic acid; 3alpha,7beta,12alpha-Trihydroxy-5beta-cholanic acid; 7beta-Hydroxyisocholic acid; 7-Epicholic acid [extracellular] → 2 Na+ [cytosol] + Ursocholic acid; 3alpha,7beta,12alpha-Trihydroxy-5beta-cholan-24-oic acid; 3alpha,7beta,12alpha-Trihydroxy-5beta-cholanic acid; 7beta-Hydroxyisocholic acid; 7-Epicholic acid [cytosol]
   Genes: SLC10A1 or SLC10A2
   Evidence: PMID 25210150, 26579438 Closed in the default model.

4026. MAR10082
   ATP [cytosol] + H2O [cytosol] + omega-muricholic acid [cytosol] → ADP [cytosol] + H+ [cytosol] + Pi [cytosol] + omega-muricholic acid [extracellular]
   Genes: ABCB11 or ABCC3
   Evidence: PMID 17404808, 19498215 Closed in the default model.

4027. MAR10118
   2 Na+ [extracellular] + omega-muricholic acid [extracellular] → 2 Na+ [cytosol] + omega-muricholic acid [cytosol]
   Genes: SLC10A1
   Evidence: PMID 17404808, 19498215 Closed in the default model.

4028. MAR10103
   ATP [cytosol] + H2O [cytosol] + hyocholic acid [cytosol] → ADP [cytosol] + H+ [cytosol] + Pi [cytosol] + hyocholic acid [extracellular]
   Genes: ABCB11 or ABCC3
   Evidence: PMID 17404808, 19498215 Closed in the default model.

4029. MAR10119
   2 Na+ [extracellular] + hyocholic acid [extracellular] → 2 Na+ [cytosol] + hyocholic acid [cytosol]
   Genes: SLC10A1
   Evidence: PMID 17404808, 19498215 Closed in the default model.

4030. MAR10110
   ATP [cytosol] + H2O [cytosol] + dehydrocholic acid [cytosol] → ADP [cytosol] + H+ [cytosol] + Pi [cytosol] + dehydrocholic acid [extracellular]
   Genes: ABCB11 or ABCC3
   Evidence: PMID 17404808, 19498215 Closed in the default model.

4031. MAR10120
   2 Na+ [extracellular] + dehydrocholic acid [extracellular] → 2 Na+ [cytosol] + dehydrocholic acid [cytosol]
   Genes: SLC10A1
   Evidence: PMID 17404808, 19498215 Closed in the default model.

4032. MAR10125
   ATP [cytosol] + H2O [cytosol] + tauro-hyodeoxycholic acid [cytosol] → ADP [cytosol] + H+ [cytosol] + Pi [cytosol] + tauro-hyodeoxycholic acid [extracellular]
   Genes: ABCB11 or ABCC3
   Evidence: PMID 17404808, 19498215 Closed in the default model.

4033. MAR10127
   2 Na+ [extracellular] + tauro-hyodeoxycholic acid [extracellular] → 2 Na+ [cytosol] + tauro-hyodeoxycholic acid [cytosol]
   Genes: SLC10A1
   Evidence: PMID 17404808, 19498215 Closed in the default model.

Boundary reactions, extracellular, both ways: lathosterol.